lipid IVA biosynthesis (generic) in Brevundimonas naejangsanensis
Subsystem of Brevundimonas-naejangsanensis (paromita98/RECONSTRUCTION-OF-GENOME-SCALE-METABOLIC-MODEL), a genome-scale metabolic model of Brevundimonas naejangsanensis. It holds 6 reactions and 7 genes.

1. (R)-3-Hydroxytetradecanoly-[acyl-carrier-protein]:UDP-N-acetyl-glucosamine 3-O-(3-hydroxytetradecanoyl)transferase, EC 2.3.1.129
   UDP-N-acetylglucosamine + HMA → UDP-3-O-(beta-hydroxymyristoyl)-N-acetylglucosamine + ACP  (cytosol)
   Genes: NZ_CP032707_1_2844857_2844126 or NZ_CP032707_1_2863041_2862256

2. UDP-3-O-[(3R)-3-hydroxymyristoyl]-N-acetylglucosamine amidohydrolase, EC 3.5.1.108
   H2O + UDP-3-O-(beta-hydroxymyristoyl)-N-acetylglucosamine ⇌ Acetate + UDP-3-O-(beta-hydroxymyristoyl)-D-glucosamine  (cytosol)
   Genes: NZ_CP032707_1_344523_343684

3. (3R)-3-hydroxymyristoyl-[acyl-carrier protein]:UDP-3-O-[(3R)-3-hydroxymyristoyl]-alpha-D-glucosamine N-acetyltransferase, EC 2.3.1.191
   UDP-3-O-(beta-hydroxymyristoyl)-D-glucosamine + HMA → H+ + UDP-2,3-bis(3-hydroxytetradecanoyl)glucosamine + ACP  (cytosol)
   Genes: NZ_CP032707_1_2846378_2845365 or NZ_CP032707_1_2864509_2863496

4. UDP-2,3-bis[(3R)-3-hydroxymyristoyl]-alpha-D-glucosamine 2,3-bis[(3R)-3-hydroxymyristoyl]-beta-D-glucosaminyl 1-phosphate phosphohydrolase, EC 3.6.1.54
   H2O + UDP-2,3-bis(3-hydroxytetradecanoyl)glucosamine → 2 H+ + UMP + Lipid X  (cytosol)
   Genes: NZ_CP032707_1_2844102_2843284 or NZ_CP032707_1_2862232_2861414

5. UDP-2,3-bis(3-hydroxytetradecanoyl)glucosamine:2,3-bis-(3-hydroxytetradecanoyl)-alpha-D-glucosaminyl-1-phosphate 2,3-bis(3-hydroxytetradecanoyl)-glucosaminyltransferase, EC 2.4.1.182
   UDP-2,3-bis(3-hydroxytetradecanoyl)glucosamine + Lipid X ⇌ UDP + Lipid A disaccharide  (cytosol)

6. ATP:2,3,2',3'-tetrakis(3-hydroxytetradecanoyl)-D-glucosaminyl-beta-D-1,6-glucosaminyl-alpha-phosphate 4-O'-phosphotransferase, EC 2.7.1.130
   ATP + Lipid A disaccharide → H+ + ADP + Lipid IV(A)  (cytosol)